Cardiolipin Biosynthesis CL(22:5(4Z,7Z,10Z,13Z,16Z)/22:6(4Z,7Z,10Z,13Z,16Z,19Z)/14:0/18:4(6Z,9Z,12Z,15Z)) (SMP0344303)

Organism: Mus musculus
Category: Metabolite Pathway / Metabolic

Summary:
Cardiolipin (CL) is an important component of the inner mitochondrial membrane where it constitutes about 20% of the total lipid composition. It is essential for the optimal function of numerous enzymes that are involved in mitochondrial energy metabolism (Wikipedia). Cardiolipin biosynthesis occurs mainly in the mitochondria, but there also exists an alternative synthesis route for CDP-diacylglycerol that takes place in the endoplasmic reticulum. This second route may supplement this pathway. All membrane-localized enzymes are coloured dark green in the image. First, dihydroxyacetone phosphate (or glycerone phosphate) from glycolysis is used by the cytosolic enzyme glycerol-3-phosphate dehydrogenase [NAD(+)] to synthesize sn-glycerol 3-phosphate. Second, the mitochondrial outer membrane enzyme glycerol-3-phosphate acyltransferase esterifies an acyl-group to the sn-1 position of sn-glycerol 3-phosphate to form 1-acyl-sn-glycerol 3-phosphate (lysophosphatidic acid or LPA). Third, the enzyme 1-acyl-sn-glycerol-3-phosphate acyltransferase converts LPA into phosphatidic acid (PA or 1,2-diacyl-sn-glycerol 3-phosphate) by esterifying an acyl-group to the sn-2 position of the glycerol backbone. PA is then transferred to the inner mitochondrial membrane to continue cardiolipin synthesis. Fourth, magnesium-dependent phosphatidate cytidylyltransferase catalyzes the conversion of PA into CDP-diacylglycerol. Fifth, CDP-diacylglycerol--glycerol-3-phosphate 3-phosphatidyltransferase synthesizes phosphatidylglycerophosphate (PGP). Sixth, phosphatidylglycerophosphatase and protein-tyrosine phosphatase dephosphorylates PGP to form phosphatidylglycerol (PG). Last, cardiolipin synthase catalyzes the synthesis of cardiolipin by transferring a phosphatidyl group from a second CDP-diacylglycerol to PG. It requires a divalent metal cation cofactor.

References:
PMID 3027100, PMID 3755721, PMID 3015943, PMID 1721057, PMID 16682971, PMID 16141072